Reactions with no subsystem in Roseburia sp. CAG:10041_57 (part 2 of 2)
Subsystem of 1897016.0 (lanl/friendlyNets), a genome-scale metabolic model of Roseburia sp. CAG:10041_57. It holds 216 reactions and 191 genes.

105. NAD kinase (dTTP), EC 2.7.1.23
   TTP + NAD -> dTDP + NADP + H+  (cytosol)
   Genes: OLA59566.1

106. methionyl aminopeptidase
   gly-pro-L + H2O -> L-Proline + Glycine  (cytosol)
   Genes: OLA58137.1 or OLA60062.1

107. isotetradecanoyl-phosphatidate cytidylyltransferase, EC 2.7.7.41
   1,2-diisotetradecanoyl-sn-glycerol 3-phosphate + CTP -> CDP-1,2-diisotetradecanoylglycerol + PPi + H+  (cytosol)
   Genes: OLA60171.1

108. lactate oxidation, EC 1.1.2.3
   L-Lactate + Ubiquinone-8 -> Ubiquinol-8 + Pyruvate  (cytosol)
   Genes: OLA57922.1 or OLA62606.1

109. UTP:pyruvate 2-O-phosphotransferase, EC 2.7.1.40
   UTP + Pyruvate -> UDP + Phosphoenolpyruvate + H+  (cytosol)
   Genes: OLA58731.1

110. pyruvate ferredoxin oxidoreductase, EC 1.2.7.1
   Reducedferredoxin + CO2 + Acetyl-CoA + H+ <-> Oxidizedferredoxin + CoA + Pyruvate  (cytosol)
   Genes: OLA62049.1 or OLA62052.1 or OLA62050.1 or OLA62051.1

111. CTP:pyruvate 2-O-phosphotransferase, EC 2.7.1.40
   Pyruvate + CTP -> Phosphoenolpyruvate + H+ + CDP  (cytosol)
   Genes: OLA58731.1

112. 2-Acetolactate pyruvate-lyase (carboxylating), EC 2.2.1.6
   Pyruvate + 2-Hydroxyethyl-ThPP -> TPP + ALCTT  (cytosol)

113. (S)-2-Aceto-2-hydroxybutanoate pyruvate-lyase (carboxylating), EC 2.2.1.6
   2-Oxobutyrate + 2-Hydroxyethyl-ThPP <-> TPP + 2-Aceto-2-hydroxybutanoate  (cytosol)
   Genes: (OLA62373.1 or OLA62372.1) and (OLA62443.1 or OLA62371.1)

114. pyruvate carboxylase
   H2O + ATP + CO2 + Pyruvate -> ADP + Phosphate + Oxaloacetate + 2 H+  (cytosol)

115. Undecaprenyl-diphospho-N-acetylmuramoyl-(N-acetylglucosamine)-, EC 6.3.1.2
   Undecaprenyl-diphospho-N-acetylmuramoyl-(N-acetylglucosamine)-L-alanyl-D-glutamyl-L-lysyl-D-alanyl-D-alanine + ATP + NH3 -> Undecaprenyl-diphospho-N-acetylmuramoyl-(N-acetylglucosamine)-L-alanyl-D-glutaminyl-L-lysyl-D-alanyl-D-alanine + ADP + Phosphate + H+  (cytosol)
   Genes: OLA58031.1

116. 6-methyl-3-hydroxy-octanoyl-ACP hydro-lyase, EC 4.2.1.0
   6-methyl-3-hydroxy-octanoyl-ACP <-> 6-methyl-trans-oct-2-enoyl-ACP + H2O  (cytosol)
   Genes: OLA59520.1

117. RNA transcription
   -> RNA transcription  (cytosol)
   Genes: (OLA57610.1 or OLA57611.1) and OLA59906.1 and OLA62657.1 and OLA60104.1 and OLA58144.1 and (OLA57610.1 or OLA57611.1) and OLA59593.1 and OLA58679.1

118. isotetradecanoyl-UDP-glucosyltransferase (monoglucosyl)
   1,2-Diisotetradecanoyl-sn-glycerol + UDP-glucose <-> Monoglucosyl-1,2 diisotetradecanoylglycerol + UDP  (cytosol)
   Genes: OLA58871.1

119. isotetradecanoyl-UDP-glucosyltransferase (diglucosyl)
   UDP-glucose + Monoglucosyl-1,2 diisotetradecanoylglycerol <-> UDP + Diglucosyl-1,2 diisotetradecanoylglycerol  (cytosol)
   Genes: OLA58871.1

120. isotetradecanoyl-lipoteichoic acid synthesis (n=24), linked, unsubstituted, EC 2.7.8.12
   Diglucosyl-1,2 diisotetradecanoylglycerol + 24 CDPglycerol <-> Isotetradecanoyllipoteichoic acid (n=24), linked, unsubstituted + 24 CMP + 24 H+  (cytosol)
   Genes: OLA61825.1

121. isotetradecanoyl-lipoteichoic acid synthesis (n=24), linked, glucose substituted, EC 2.4.1.52
   24 UDP-glucose + Isotetradecanoyllipoteichoic acid (n=24), linked, unsubstituted <-> Isotetradecanoyllipoteichoic acid (n=24), linked, glucose substituted + 24 UDP  (cytosol)
   Genes: OLA62179.1

122. murein D,D-carboxypeptidase (murein5p4p) (periplasm), EC 3.4.16.4
   two linked disacharide pentapeptide and tetrapeptide murein units (uncrosslinked, middle of chain) + H2O <-> D-Alanine + two linked disacharide tetrapeptide murein units (uncrosslinked, middle of chain)  (cytosol)
   Genes: OLA59473.1 or OLA59247.1 or OLA62362.1 or OLA61606.1 or OLA62668.1 or OLA61530.1 or OLA62447.1

123. UDP-N-acetylmuramoyl-L-alanyl-D-gamma-glutamyl-meso-2,6-diaminopimelate-D-alanine L,D-carboxypeptidase
   UDP-N-acetylmuramoyl-L-alanyl-D-gamma-glutamyl-meso-2,6-diaminopimelate-D-alanine + H2O <-> UDP-N-acetylmuramoyl-L-alanyl-D-gamma-glutamyl-meso-2-6-diaminopimelate + D-Alanine  (cytosol)
   Genes: OLA57875.1

124. murein D,D-carboxypeptidase (murein5px4p) (periplasm), EC 3.4.16.4
   two disacharide linked murein units, pentapeptide crosslinked tetrapeptide (A2pm->D-ala) (middle of chain) + H2O <-> D-Alanine + two disacharide linked murein units, tetrapeptide corsslinked tetrapeptide (A2pm->D-ala) (middle of chain)  (cytosol)
   Genes: OLA59473.1 or OLA59247.1 or OLA62362.1 or OLA61606.1 or OLA62668.1 or OLA61530.1 or OLA62447.1

125. D-alanine-poly(phosphoribitol) ligase, EC 6.1.1.13
   45 ATP + 45 D-Alanine + Prenol-45n teichoic acid -> 45 PPi + 45 AMP + 90 H+ + Prenol-45n teichoic acid-alanine substituted  (cytosol)

126. stearoyl-lipoteichoic acid synthesis (n=24), unlinked, D-alanine substituted
   24 ATP + 24 D-Alanine + Stearoyllipoteichoic acid (n=24), linked, unsubstituted -> 24 PPi + 24 AMP + 48 H+ + Stearoyllipoteichoic acid (n=24), linked, D-alanine substituted  (cytosol)

127. murein D,D-endopeptidase (murein4px4p) (periplasm)
   two disacharide linked murein units, tetrapeptide corsslinked tetrapeptide (A2pm->D-ala) (middle of chain) + H2O <-> two linked disacharide tetrapeptide murein units (uncrosslinked, middle of chain)  (cytosol)
   Genes: OLA59473.1 or OLA59247.1 or OLA62362.1 or OLA61606.1 or OLA62668.1 or OLA61530.1 or OLA62447.1

128. 3-hydroxyacyl-[acyl-carrier-protein] dehydratase (n-C18:1), EC 4.2.1.61
   (R)-3-hydroxy-cis-vacc-11-enoyl-[acyl-carrier protein] <-> trans-3-cis-11-vacceoyl-[acyl-carrier protein] + H2O  (cytosol)
   Genes: OLA59520.1

129. CDP-diacylglycerol synthetase (n-C12:0), EC 2.7.7.41
   1,2-didodecanoyl-sn-glycerol 3-phosphate + CTP -> CDP-1,2-didodecanoylglycerol + PPi + H+  (cytosol)
   Genes: OLA60171.1

130. aminopeptidase, EC 3.4.13.18
   Ala-Leu + H2O -> L-Leucine + L-Alanine  (cytosol)
   Genes: OLA58137.1 or OLA60062.1

131. Protein biosynthesis
   -> Protein biosynthesis  (cytosol)
   Genes: (OLA62087.1 and OLA58444.1 and OLA58504.1 and OLA58953.1 and OLA59161.1 and OLA57613.1 and OLA58119.1 and OLA62415.1 and OLA58133.1 and OLA58131.1 and OLA60489.1 and OLA61528.1 and OLA58128.1 and OLA61417.1 and OLA57571.1 and OLA58141.1 and OLA58152.1 and (OLA60264.1 or OLA62088.1) and OLA58123.1 and OLA62506.1 and OLA61416.1 and OLA58120.1 and OLA58115.1 and OLA60266.1 and OLA58151.1 and OLA58116.1 and OLA58666.1 and OLA62654.1 and OLA59676.1 and OLA58126.1 and OLA60267.1 and OLA59905.1 and OLA58950.1 and OLA60256.1 and OLA58118.1 and OLA60265.1 and OLA58127.1 and OLA58918.1 and OLA58134.1 and OLA62496.1 and OLA58117.1 and (OLA59773.1 or OLA59774.1) and OLA60385.1 and OLA61527.1 and OLA58122.1 and OLA58164.1 and OLA60533.1 and OLA58125.1 and OLA62499.1 and OLA60388.1 and OLA58130.1 and OLA61514.1 and OLA58129.1 and OLA58955.1 and OLA58140.1 and OLA57603.1 and OLA61589.1 and OLA59585.1 and OLA58132.1 and OLA58145.1 and OLA58143.1 and OLA62461.1 and OLA58064.1 and OLA57604.1 and OLA61588.1 and OLA58142.1 and OLA58121.1 and OLA59920.1 and OLA58124.1 and OLA62413.1 and OLA58155.1) or OLA57612.1 or OLA59026.1 or OLA58221.1 or OLA60387.1

132. stearoyl-UDP-glucosyltransferase (monoglucosyl)
   1,2-Diacyl-sn-glycerol dioctadecanoyl + UDP-glucose <-> Monoglucosyl-1,2 distearoylglycerol + UDP  (cytosol)
   Genes: OLA58871.1

133. stearoyl-UDP-glucosyltransferase (diglucosyl)
   UDP-glucose + Monoglucosyl-1,2 distearoylglycerol <-> UDP + Diglucosyl-1,2 distearoylglycerol  (cytosol)
   Genes: OLA58871.1

134. stearoyl-lipoteichoic acid synthesis (n=24), linked, unsubstituted, EC 2.7.8.12
   Diglucosyl-1,2 distearoylglycerol + 24 CDPglycerol <-> Stearoyllipoteichoic acid (n=24), linked, unsubstituted + 24 CMP + 24 H+  (cytosol)
   Genes: OLA61825.1

135. stearoyl-lipoteichoic acid synthesis (n=24), linked, glucose substituted, EC 2.4.1.52
   24 UDP-glucose + Stearoyllipoteichoic acid (n=24), linked, unsubstituted <-> Stearoyllipoteichoic acid (n=24), linked, glucose substituted + 24 UDP  (cytosol)
   Genes: OLA62179.1

136. stearoyl-lipoteichoic acid synthesis (n=24), linked, N-acetylglucosamine substituted, EC 2.7.8.-
   24 UDP-N-acetylglucosamine + Stearoyllipoteichoic acid (n=24), linked, unsubstituted -> 24 UDP + Stearoyllipoteichoic acid (n=24), linked, N-acetyl-D-glucosamine  (cytosol)

137. polyphosphate kinase, EC 2.7.4.1
   ATP + Phosphate <-> ADP + PPi  (cytosol)
   Genes: OLA57740.1

138. dTDP-6-deoxy-L-mannose:NADP+ 4-oxidoreductase, EC 1.1.1.133
   GDP-L-rhamnose + NADP <-> GDP-4-oxo-L-rhamnose + NADPH + H+  (cytosol)
   Genes: OLA61153.1 or OLA59047.1

139. CDP-diacylglycerol synthetase (n-C16:1), EC 2.7.7.41
   1,2-dihexadec-9-enoyl-sn-glycerol 3-phosphate + CTP -> CDP-1,2-dihexadec-9-enoylglycerol + PPi + H+  (cytosol)
   Genes: OLA60171.1

140. anteisopentadecanoyl-phosphatidate cytidylyltransferase, EC 2.7.7.41
   1,2-dianteisopentadecanoyl-sn-glycerol 3-phosphate + CTP -> PPi + H+ + CDP-1,2-dianteisopentadecanoylglycerol  (cytosol)
   Genes: OLA60171.1

141. N-Acetyl-D-glucosamine(anhydrous)N-Acetylmuramyl-tripeptide amidase
   N-Acetyl-D-glucosamine(anhydrous)N-Acetylmuramyl-tripeptide + H2O <-> L-alanine-D-glutamate-meso-2,6-diaminoheptanedioate + N-Acetyl-D-glucosamine(anhydrous)N-Acetylmuramic acid  (cytosol)
   Genes: OLA58946.1 or OLA61247.1 or OLA62400.1

142. anhydrous-N-Acetylmuramyl-tripeptide amidase
   1,6-anhydrous-N-Acetylmuramyl-tripeptide + H2O <-> 1,6-anhydrous-N-Acetylmuramate + L-alanine-D-glutamate-meso-2,6-diaminoheptanedioate  (cytosol)
   Genes: OLA58946.1 or OLA61247.1 or OLA62400.1

143. anhydrous-N-Acetylmuramyl-tetrapeptide amidase
   1,6-anhydrous-N-Acetylmuramyl-tetrapeptide + H2O <-> L-alanine-D-glutamate-meso-2,6-diaminoheptanedioate-D-alanine + 1,6-anhydrous-N-Acetylmuramate  (cytosol)
   Genes: OLA58946.1 or OLA61247.1 or OLA62400.1

144. N-Acetyl-D-glucosamine(anhydrous)N-Acetylmuramyl-tetrapeptide amidase
   N-Acetyl-D-glucosamine(anhydrous)N-Acetylmuramyl-tetrapeptide + H2O <-> L-alanine-D-glutamate-meso-2,6-diaminoheptanedioate-D-alanine + N-Acetyl-D-glucosamine(anhydrous)N-Acetylmuramic acid  (cytosol)
   Genes: OLA58946.1 or OLA61247.1 or OLA62400.1

145. Lysophospholipase L2 (2-acylglycerophosphoglycerol, n-C14:1), EC 3.1.1.5
   2-Acyl-sn-glycero-3-phosphoglycerol tetradec-7-enoyl + H2O -> H+ + Glycerophosphoglycerol + tetradecenoate  (cytosol)
   Genes: OLA57659.1 or OLA58515.1

146. 1-Deoxy-D-xylulose kinase, EC 2.7.1.-
   1-Deoxy-D-xylulose + ATP -> ADP + H+ + 1-deoxy-D-xylulose5-phosphate  (cytosol)
   Genes: OLA59503.1

147. 3-Phospho-D-glyceroyl phosphate phosphohydrolase, EC 3.6.1.7
   H2O + 1,3-Bisphospho-D-glycerate -> Phosphate + H+ + 3-Phosphoglycerate  (cytosol)
   Genes: OLA61418.1

148. ATP:D-fructose 6-phosphotransferase, EC 2.7.1.1, 2.7.1.4
   D-Fructose + ATP -> ADP + H+ + D-fructose-6-phosphate  (cytosol)
   Genes: OLA60566.1 or OLA59937.1

149. D-mannose-6-phosphate aldose-ketose-isomerase, EC 5.3.1.8
   D-mannose-6-phosphate <-> D-fructose-6-phosphate  (cytosol)
   Genes: OLA61868.1 or OLA59838.1

150. D-glucose-6-phosphate aldose-ketose-isomerase, EC 5.3.1.9
   D-glucose-6-phosphate <-> D-fructose-6-phosphate  (cytosol)
   Genes: OLA58335.1

151. isoheptadecanoyl-UDP-glucosyltransferase (monoglucosyl)
   1,2-Diisoheptadecanoyl-sn-glycerol + UDP-glucose <-> Monoglucosyl-1,2 diisoheptadecanoylglycerol + UDP  (cytosol)
   Genes: OLA58871.1

152. isoheptadecanoyl-UDP-glucosyltransferase (diglucosyl)
   UDP-glucose + Monoglucosyl-1,2 diisoheptadecanoylglycerol <-> UDP + Diglucosyl-1,2 diisoheptadecanoylglycerol  (cytosol)
   Genes: OLA58871.1

153. isoheptadecanoyl-lipoteichoic acid synthesis (n=24), linked, unsubstituted, EC 2.7.8.12
   Diglucosyl-1,2 diisoheptadecanoylglycerol + 24 CDPglycerol <-> Isoheptadecanoyllipoteichoic acid (n=24), linked, unsubstituted + 24 CMP + 24 H+  (cytosol)
   Genes: OLA61825.1

154. 1-octadec-7-enoyl-sn-glycerol 3-phosphate O-acyltransferase (n-C18:1), EC 2.3.1.51
   Octadecenoyl-ACP + H+ + 1-octadec-11-enoyl-sn-glycerol 3-phosphate -> 1,2-dioctadec-11-enoyl-sn-glycerol 3-phosphate + ACP  (cytosol)
   Genes: OLA61888.1

155. CDP-diacylglycerol synthetase (n-C18:1), EC 2.7.7.41
   CTP + 1,2-dioctadec-11-enoyl-sn-glycerol 3-phosphate -> PPi + H+ + CDP-1,2-dioctadec-11-enoylglycerol  (cytosol)
   Genes: OLA60171.1

156. 13-methyl-3-hydroxy-tetra-decanoyl-ACP hydro-lyase, EC 4.2.1.0
   13-methyl-3-hydroxy-tetra-decanoyl-ACP <-> 13-methyl-trans-tetra-dec-2-enoyl-ACP + H2O  (cytosol)
   Genes: OLA59520.1

157. anteisoheptadecanoyl-phosphatidate cytidylyltransferase, EC 2.7.7.41
   1,2-dianteisoheptadecanoyl-sn-glycerol 3-phosphate + CTP -> CDP-1,2-dianteisoheptadecanoylglycerol + PPi + H+  (cytosol)
   Genes: OLA60171.1

158. 3-hydroxyacyl-[acyl-carrier-protein] dehydratase (n-C18:0), EC 4.2.1.61
   R-3-Hydroxyoctadecanoyl-acyl-carrierprotein- <-> trans-octadec-2-enoyl-[acyl-carrier protein] + H2O  (cytosol)
   Genes: OLA59520.1

159. teichuronic acid (n=45), unlinked, GalNAc-GlcA repeated
   45 UDP-N-acetyl-D-galactosamine + 45 UDPglucuronate <-> teichuronic acid (GlcA + GalNac, 45 repeating unit) + 45 UDP + 45 UMP  (cytosol)
   Genes: OLA59053.1

160. 3-Oxooctodecanoyl-ACP:malonyl-[acyl-carrier-protein] C-acyltransferase (decarboxylating), EC 2.3.1.0
   hexadecanoyl-acp + Malonyl-acyl-carrierprotein- -> CO2 + ACP + 3-Oxooctodecanoyl-ACP  (cytosol)
   Genes: OLA59488.1

161. 3-Hydroxyoctodecanoyl-ACP:NADP+ oxidoreductase, EC 1.1.1.0
   3-Oxooctodecanoyl-ACP + NADPH + H+ <-> 3-Hydroxyoctodecanoyl-ACP + NADP  (cytosol)
   Genes: OLA59489.1

162. trans-Octodec-2-enoyl-ACP hydro-lyase, EC 4.2.1.0
   3-Hydroxyoctodecanoyl-ACP <-> trans-Octodec-2-enoyl-ACP + H2O  (cytosol)
   Genes: OLA59520.1

163. L-Lactate dehydrogenase (menaquinone), EC 1.1.2.3
   Menaquinone 8 + L-Lactate -> Menaquinol 8 + Pyruvate  (cytosol)
   Genes: OLA57922.1 or OLA62606.1

164. 9-methyl-3-hydroxy-decanoyl-ACP hydro-lyase, EC 4.2.1.0
   9-methyl-3-hydroxy-decanoyl-ACP <-> 9-methyl-trans-dec-2-enoyl-ACP + H2O  (cytosol)
   Genes: OLA59520.1

165. Lysophospholipase L2 (2-acylglycerophosphoethanolamine, n-C14:1), EC 3.1.1.5
   2-Acyl-sn-glycero-3-phosphoethanolamine tetradec-7-enoyl + H2O -> H+ + Glycerophosphoethanolamine + tetradecenoate  (cytosol)
   Genes: OLA57659.1 or OLA58515.1

166. CDP-diacylglycerol synthetase (n-C16:0), EC 2.7.7.41
   1,2-dihexadecanoyl-sn-glycerol 3-phosphate + CTP -> PPi + H+ + CDP-1,2-dihexadecanoylglycerol  (cytosol)
   Genes: OLA60171.1

167. PPTT, EC 2.5.1.-, 2.5.1.33
   Isopentenyldiphosphate + pendp -> PPi + H+ + all-trans-Hexaprenyl diphosphate  (cytosol)
   Genes: OLA62379.1

168. trans-hexaprenyltranstransferase, EC 2.5.1.-, 2.5.1.30
   Isopentenyldiphosphate + all-trans-Hexaprenyl diphosphate -> all-trans-Heptaprenyl diphosphate + PPi + H+  (cytosol)
   Genes: OLA62379.1

169. rxn12008, EC 2.5.1.-
   Isopentenyldiphosphate + all-trans-Heptaprenyl diphosphate -> Farnesylfarnesylgeraniol + PPi + H+  (cytosol)

170. Lysophospholipase L1 (2-acylglycerophosphoethanolamine, n-C18:0) (periplasm), EC 3.1.1.5
   H2O + H+ + L-2-Lysophosphatidylethanolamine -> Glycerophosphoethanolamine + ocdca  (cytosol)
   Genes: OLA57659.1 or OLA58515.1

171. isohexadecanoyl-UDP-glucosyltransferase (monoglucosyl)
   1,2-Diisohexadecanoyl-sn-glycerol + UDP-glucose <-> UDP + Monoglucosyl-1,2 diisohexadecanoylglycerol  (cytosol)
   Genes: OLA58871.1

172. isohexadecanoyl-UDP-glucosyltransferase (diglucosyl)
   Monoglucosyl-1,2 diisohexadecanoylglycerol + UDP-glucose <-> UDP + Diglucosyl-1,2 diisohexadecanoylglycerol  (cytosol)
   Genes: OLA58871.1

173. isohexadecanoyl-lipoteichoic acid synthesis (n=24), linked, unsubstituted, EC 2.7.8.12
   24 CDPglycerol + Diglucosyl-1,2 diisohexadecanoylglycerol <-> Isohexadecanoyllipoteichoic acid (n=24), linked, unsubstituted + 24 CMP + 24 H+  (cytosol)
   Genes: OLA61825.1

174. isohexadecanoyl-lipoteichoic acid synthesis (n=24), linked, glucose substituted, EC 2.4.1.52
   24 UDP-glucose + Isohexadecanoyllipoteichoic acid (n=24), linked, unsubstituted <-> Isohexadecanoyllipoteichoic acid (n=24), linked, glucose substituted + 24 UDP  (cytosol)
   Genes: OLA62179.1

175. palmitoyl-UDP-glucosyltransferase (monoglucosyl)
   1,2-Diacyl-sn-glycerol dihexadecanoyl + UDP-glucose <-> UDP + Monoglucosyl-1,2 dipalmitoylglycerol  (cytosol)
   Genes: OLA58871.1

176. palmitoyl-UDP-glucosyltransferase (diglucosyl)
   Monoglucosyl-1,2 dipalmitoylglycerol + UDP-glucose <-> Diglucosyl-1,2 dipalmitoylglycerol + UDP  (cytosol)
   Genes: OLA58871.1

177. palmitoyl-lipoteichoic acid synthesis (n=24), linked, unsubstituted, EC 2.7.8.12
   24 CDPglycerol + Diglucosyl-1,2 dipalmitoylglycerol <-> 24 CMP + 24 H+ + Palmitoyllipoteichoic acid (n=24), linked, unsubstituted  (cytosol)
   Genes: OLA61825.1

178. palmitoyl-lipoteichoic acid synthesis (n=24), linked, glucose substituted, EC 2.4.1.52
   24 UDP-glucose + Palmitoyllipoteichoic acid (n=24), linked, unsubstituted <-> 24 UDP + Palmitoyllipoteichoic acid (n=24), linked, glucose substituted  (cytosol)
   Genes: OLA62179.1

179. isopentadecanoyl-phosphatidate cytidylyltransferase, EC 2.7.7.41
   1,2-diisopentadecanoyl-sn-glycerol 3-phosphate + CTP -> PPi + H+ + CDP-1,2-diisopentadecanoylglycerol  (cytosol)
   Genes: OLA60171.1

180. Lysophospholipase L2 (2-acylglycerophosphotidate, n-C14:1), EC 3.1.1.5
   2-tetradec-7-enoyl-sn-glycerol 3-phosphate + H2O -> 2 H+ + Glycerol-3-phosphate + tetradecenoate  (cytosol)
   Genes: OLA57659.1 or OLA58515.1

181. murein D,D-endopeptidase (murein4px4px4p) (periplasm)
   three disacharide linked murein units (tetrapeptide crosslinked tetrapeptide (A2pm->D-ala) & tetrapeptide corsslinked tetrapeptide (A2pm->D-ala)) (middle of chain) + H2O <-> three disacharide linked murein units (tetrapeptide crosslinked tetrapeptide (A2pm->D-ala), one uncrosslinked tetrapaptide) (middle of chain)  (cytosol)
   Genes: OLA59473.1 or OLA59247.1 or OLA62362.1 or OLA61606.1 or OLA62668.1 or OLA61530.1 or OLA62447.1

182. Undecaprenyl-diphospho-N-acetylmuramoyl-(N-acetylglucosamine)-, EC 6.3.1.2
   ATP + NH3 + Undecaprenyl-diphospho-N-acetylmuramoyl--N-acetylglucosamine-L-ala-D-glu-meso-2-6-diaminopimeloyl-D-ala-D-ala -> Undecaprenyl-diphospho-N-acetylmuramoyl-(N-acetylglucosamine)-L-alanyl-D-glutaminyl-meso-2,6-diaminopimeloyl-D-alanyl-D-alanine + ADP + Phosphate + H+  (cytosol)
   Genes: OLA58031.1

183. CDP-glycerol:poly(glycerophosphate) glycerophosphotransferase, EC 2.7.8.12
   45 CDPglycerol + N-Acetyl-beta-D-mannosaminyl-1,4-N-acetyl-D- glucosaminyldiphosphoundecaprenol <-> 45 CMP + 45 H+ + Prenol-45n teichoic acid  (cytosol)
   Genes: OLA61825.1

184. Poly(glycerol-phosphate) alpha-glucosyltransferase, EC 2.4.1.52
   45 UDP-glucose + Prenol-45n teichoic acid -> 45 UDP + Prenol-45n teichoic acid-glucose substituted  (cytosol)

185. isopentadecanoyl-UDP-glucosyltransferase (monoglucosyl)
   1,2-Diisopentadecanoyl-sn-glycerol + UDP-glucose <-> UDP + Monoglucosyl-1,2 diisopentadecanoylglycerol  (cytosol)
   Genes: OLA58871.1

186. isopentadecanoyl-UDP-glucosyltransferase (diglucosyl)
   Monoglucosyl-1,2 diisopentadecanoylglycerol + UDP-glucose <-> Diglucosyl-1,2 diisopentadecanoylglycerol + UDP  (cytosol)
   Genes: OLA58871.1

187. isopentadecanoyl-lipoteichoic acid synthesis (n=24), linked, unsubstituted, EC 2.7.8.12
   24 CDPglycerol + Diglucosyl-1,2 diisopentadecanoylglycerol <-> Isopentadecanoyllipoteichoic acid (n=24), linked, unsubstituted + 24 CMP + 24 H+  (cytosol)
   Genes: OLA61825.1

188. Maltodextrin phosphorylase (maltohexaose)
   Phosphate + Maltohexaose <-> Glucose-1-phosphate + Maltopentaose  (cytosol)
   Genes: OLA59401.1 or OLA60558.1

189. Maltodextrin phosphorylase (maltopentaose)
   Maltopentaose + Phosphate <-> Glucose-1-phosphate + Maltotetraose  (cytosol)
   Genes: OLA59401.1 or OLA60558.1

190. 1,4-alpha-glucan-branching enzyme
   Phosphate + Glycogen <-> Glucose-1-phosphate + glycogen(n-1)  (cytosol)
   Genes: OLA59401.1 or OLA60558.1

191. glycogen synthase (ADPGlc), EC 2.4.1.21
   glycogen(n-1) + ADPglucose <-> Glycogen + ADP  (cytosol)
   Genes: OLA59679.1

192. 3-hydroxyacyl-[acyl-carrier-protein] dehydratase (n-C14:1), EC 4.2.1.61
   (R)-3-hydroxy-cis-myristol-7-eoyl-[acyl-carrier protein] <-> trans-3-cis-7-myristoleoyl-[acyl-carrier protein] + H2O  (cytosol)
   Genes: OLA59520.1

193. myristoyl-UDP-glucosyltransferase (monoglucosyl)
   1,2-Diacyl-sn-glycerol ditetradecanoyl + UDP-glucose <-> UDP + Monoglucosyl-1,2 dimyristoylglycerol  (cytosol)
   Genes: OLA58871.1

194. myristoyl-UDP-glucosyltransferase (diglucosyl)
   Monoglucosyl-1,2 dimyristoylglycerol + UDP-glucose <-> UDP + Diglucosyl-1,2 dimyristoylglycerol  (cytosol)
   Genes: OLA58871.1

195. myristoyl-lipoteichoic acid synthesis (n=24), linked, unsubstituted, EC 2.7.8.12
   Diglucosyl-1,2 dimyristoylglycerol + 24 CDPglycerol <-> 24 CMP + 24 H+ + Myristoyllipoteichoic acid (n=24), linked, unsubstituted  (cytosol)
   Genes: OLA61825.1

196. myristoyl-lipoteichoic acid synthesis (n=24), linked, glucose substituted, EC 2.4.1.52
   Myristoyllipoteichoic acid (n=24), linked, unsubstituted + 24 UDP-glucose <-> Myristoyllipoteichoic acid (n=24), linked, glucose substituted + 24 UDP  (cytosol)
   Genes: OLA62179.1

197. protein-dithiol:NADP+ oxidoreductase, EC 1.8.1.8
   Protein dithiol + NADP <-> Protein disulfide + NADPH + H+  (cytosol)
   Genes: OLA59187.1

198. Cystathionine L-homocysteine-lyase (deaminating), EC 4.4.1.8
   H2O + Cystathionine -> NH3 + Pyruvate + Homocysteine  (cytosol)
   Genes: OLA59494.1

199. isoheptadecanoyl-phosphatidate cytidylyltransferase, EC 2.7.7.41
   1,2-diisoheptadecanoyl-sn-glycerol 3-phosphate + CTP -> PPi + H+ + CDP-1,2-diisoheptadecanoylglycerol  (cytosol)
   Genes: OLA60171.1

200. polyphosphate kinase, EC 2.7.4.1
   ATP + PPi + H+ <-> ADP + Triphosphate  (cytosol)
   Genes: OLA57740.1

201. adenylate kinase (Inorganic triphosphate)
   AMP + Triphosphate <-> ADP + PPi  (cytosol)
   Genes: OLA58136.1

202. rxn42230_c0, EC 2.5.1.17
   Reduced-Flavoproteins + 2 Cbi(II) + 2 ATP <-> Oxidized-Flavoproteins + 3 H+ + 2 Triphosphate + 2 Adenosyl cobinamide  (cytosol)
   Genes: OLA58280.1 or OLA60159.1

203. rxn04132
   5-Hydroxyisourate + H2O -> CO2 + H+ + (R)-Allantoin  (cytosol)

204. rxn04133
   H2O + 5-Hydroxyisourate -> Allantoin + CO2 + H+  (cytosol)

205. RXN-13329
   NH3 + Glyoxalate -> Iminoglycine + H2O  (cytosol)

206. O-Succinylbenzoyl-CoA 1,4-dihydroxy-2-naphthoate-lyase, EC 4.1.3.36
   Succinylbenzoyl-CoA -> CoA + 1-4-Dihydroxy-2-naphthoate  (cytosol)

207. TECA4S
   H2O + 30 UDP-glucose + 30 UDP-N-acetyl-D-galactosamine -> 30 UDP + 30 H+ + 30 UMP + tcam  (cytosol)

208. fumarate reductase, EC 1.3.99.1
   Fumarate + 2-Demethylmenaquinol 8 -> Succinate + 2-Demethylmenaquinone 8  (cytosol)

209. diacylglycerol kinase (n-C18:0), EC 2.7.1.107
   ATP + 1,2-Diacyl-sn-glycerol dioctadecanoyl -> ADP + 1,2-dioctadecanoyl-sn-glycerol 3-phosphate  (cytosol)

210. CDP-diacylglycerol synthetase (n-C18:0), EC 2.7.7.41
   1,2-dioctadecanoyl-sn-glycerol 3-phosphate + CTP -> CDP-1,2-dioctadecanoylglycerol + PPi + H+  (cytosol)
   Genes: OLA60171.1

211. Adenosine 3',5'-bisphosphate 3'-phosphohydrolase, EC 3.1.3.7
   H2O + Adenosine 3-5-bisphosphate -> Phosphate + AMP  (cytosol)

212. CYSTATHIONASE-RXN
   H2O + (2R)-2-azaniumyl-4-{[(2R)-2-azaniumyl-2-carboxylatoethyl]sulfanyl}butanoate -> L-Cysteine + L-Homoserine  (cytosol)

213. uridine phosphorylase
   Phosphate + Deoxyuridine -> Uracil + Ribose 1-phosphate  (cytosol)

214. RXN-7678
   Chlorophyll b + NADP -> 7(1)-Hydroxychlorophyll a + NADPH + O2  (cytosol)

215. biotin-carboxyl-carrier-protein:carbon-dioxide ligase (ADP-forming), EC 6.3.4.14
   H2CO3 + Holo-[carboxylase] + ATP -> Carboxybiotin-carboxyl-carrier protein + ADP + Phosphate + H+  (cytosol)
   Genes: OLA58440.1

216. Acetyl-CoA:carbon-dioxide ligase (ADP-forming), EC 6.4.1.2
   Acetyl-CoA + Carboxybiotin-carboxyl-carrier protein -> Malonyl-CoA + Holo-[carboxylase]  (cytosol)
   Genes: (OLA59487.1 or OLA61552.1) and OLA61552.1